One subsystem of Path2Models BMID000000142605, a genome-scale metabolic model of Helicobacter pylori Shi417: 2 reactions and 1 gene.
The model assigns no subsystems; reactions are grouped by the KEGG pathway of their KEGG reaction, so a group may be only a fragment of its pathway. Arrows are two-way because the pipeline did not curate directions.

- H(+) + H2O + 2-phenylacetamide <=> H(+) + NH4(+) + phenylacetate in the intracellular. 2-phenylacetamide amidohydrolase (EC 3.5.1.4), encoded by HPSH417_01490.
- H2O + acrylamide <=> acrylate + NH4(+) in the intracellular. R05551 (EC 3.5.1.4, 3.5.1.49), encoded by HPSH417_01490.

Subsystem: Styrene degradation